One subsystem of ecModel (SysBioChalmers/EnzymeConstrained_humanModels), a genome-scale metabolic model of Homo sapiens: 32 reactions and 11 genes.

1. (No1)
   H2O [lysosome] + heparan sulfate proteoglycan [lysosome] + 7.9365e-05 prot_Q9Y251 [extracellular] -> L-serine [lysosome] + heparan sulfate, free chain [lysosome]
   Genes: HPSE

2. (No1)
   H2O [lysosome] + heparan sulfate, free chain [lysosome] + 0.00018077 prot_P15586 [extracellular] -> H+ [lysosome] + heparan sulfate, degradation product 1 [lysosome] + sulfate [lysosome]
   Genes: GNS

3. (No1)
   H2O [lysosome] + heparan sulfate, degradation product 1 [lysosome] + 7.0146e-10 prot_P51688 [extracellular] -> H+ [lysosome] + heparan sulfate, degradation product 2 [lysosome] + sulfate [lysosome]
   Genes: SGSH

4. (No1)
   acetyl-CoA [cytosol] + heparan sulfate, degradation product 2 [lysosome] + 1.198e-05 prot_Q68CP4 [extracellular] -> CoA [cytosol] + heparan sulfate, degradation product 3 [lysosome]
   Genes: HGSNAT

5. (No1)
   H2O [lysosome] + heparan sulfate, degradation product 3 [lysosome] + 5.256e-05 prot_P54802 [extracellular] -> heparan sulfate, degradation product 4 [lysosome] + N-acetylglucosamine [lysosome]
   Genes: NAGLU

6. (No1)
   H2O [lysosome] + heparan sulfate, degradation product 4 [lysosome] + 0.00033467 prot_P35475 [extracellular] -> heparan sulfate, degradation product 5 [lysosome] + L-iduronic acid [lysosome]
   Genes: IDUA

7. (No1)
   H2O [lysosome] + heparan sulfate, degradation product 5 [lysosome] + 0.00018077 prot_P15586 [extracellular] -> H+ [lysosome] + heparan sulfate, degradation product 6 [lysosome] + sulfate [lysosome]
   Genes: GNS

8. (No1)
   H2O [lysosome] + heparan sulfate, degradation product 6 [lysosome] + 7.0146e-10 prot_P51688 [extracellular] -> H+ [lysosome] + heparan sulfate, degradation product 7 [lysosome] + sulfate [lysosome]
   Genes: SGSH

9. (No1)
   acetyl-CoA [cytosol] + heparan sulfate, degradation product 7 [lysosome] + 1.198e-05 prot_Q68CP4 [extracellular] -> CoA [cytosol] + heparan sulfate, degradation product 8 [lysosome]
   Genes: HGSNAT

10. (No1)
   H2O [lysosome] + heparan sulfate, degradation product 8 [lysosome] + 5.256e-05 prot_P54802 [extracellular] -> heparan sulfate, degradation product 9 [lysosome] + N-acetylglucosamine [lysosome]
   Genes: NAGLU

11. (No1)
   H2O [lysosome] + heparan sulfate, degradation product 9 [lysosome] + 1.0064e-06 prot_P08236 [extracellular] -> glucuronate [lysosome] + heparan sulfate, degradation product 10 [lysosome]
   Genes: GUSB

12. HMR_7236
   H2O + heparan sulfate, degradation product 10 -> H+ + heparan sulfate, degradation product 11 + sulfate  (lysosome)

13. (No1)
   H2O [lysosome] + heparan sulfate, degradation product 11 [lysosome] + 0.00018077 prot_P15586 [extracellular] -> H+ [lysosome] + heparan sulfate, degradation product 12 [lysosome] + sulfate [lysosome]
   Genes: GNS

14. (No1)
   H2O [lysosome] + heparan sulfate, degradation product 12 [lysosome] + 7.0146e-10 prot_P51688 [extracellular] -> H+ [lysosome] + heparan sulfate, degradation product 13 [lysosome] + sulfate [lysosome]
   Genes: SGSH

15. (No1)
   acetyl-CoA [cytosol] + heparan sulfate, degradation product 13 [lysosome] + 1.198e-05 prot_Q68CP4 [extracellular] -> CoA [cytosol] + heparan sulfate, degradation product 14 [lysosome]
   Genes: HGSNAT

16. (No1)
   H2O [lysosome] + heparan sulfate, degradation product 14 [lysosome] + 5.256e-05 prot_P54802 [extracellular] -> heparan sulfate, degradation product 15 [lysosome] + N-acetylglucosamine [lysosome]
   Genes: NAGLU

17. (No1)
   H2O [lysosome] + heparan sulfate, degradation product 15 [lysosome] + 1.2569e-06 prot_P22304 [extracellular] -> H+ [lysosome] + heparan sulfate, degradation product 16 [lysosome] + sulfate [lysosome]
   Genes: IDS

18. (No1)
   H2O [lysosome] + heparan sulfate, degradation product 16 [lysosome] + 0.00033467 prot_P35475 [extracellular] -> heparan sulfate, degradation product 17 [lysosome] + L-iduronic acid [lysosome]
   Genes: IDUA

19. HMR_7243
   H2O + heparan sulfate, degradation product 17 -> H+ + heparan sulfate, degradation product 18 + sulfate  (lysosome)

20. (No1)
   H2O [lysosome] + heparan sulfate, degradation product 18 [lysosome] + 7.0146e-10 prot_P51688 [extracellular] -> H+ [lysosome] + heparan sulfate, degradation product 19 [lysosome] + sulfate [lysosome]
   Genes: SGSH

21. (No1)
   acetyl-CoA [cytosol] + heparan sulfate, degradation product 19 [lysosome] + 1.198e-05 prot_Q68CP4 [extracellular] -> CoA [cytosol] + heparan sulfate, degradation product 20 [lysosome]
   Genes: HGSNAT

22. (No1)
   H2O [lysosome] + heparan sulfate, degradation product 20 [lysosome] + 5.256e-05 prot_P54802 [extracellular] -> heparan sulfate, degradation product 21 [lysosome] + N-acetylglucosamine [lysosome]
   Genes: NAGLU

23. (No1)
   H2O [lysosome] + heparan sulfate, degradation product 21 [lysosome] + 1.2569e-06 prot_P22304 [extracellular] -> H+ [lysosome] + heparan sulfate, degradation product 22 [lysosome] + sulfate [lysosome]
   Genes: IDS

24. (No1)
   H2O [lysosome] + heparan sulfate, degradation product 22 [lysosome] + 0.00033467 prot_P35475 [extracellular] -> heparan sulfate, degradation product 23 [lysosome] + L-iduronic acid [lysosome]
   Genes: IDUA

25. HMR_7249
   H2O + heparan sulfate, degradation product 23 -> H+ + heparan sulfate, degradation product 24 + sulfate  (lysosome)

26. (No1)
   H2O [lysosome] + heparan sulfate, degradation product 24 [lysosome] + 5.256e-05 prot_P54802 [extracellular] -> heparan sulfate, degradation product 25 [lysosome] + N-acetylglucosamine [lysosome]
   Genes: NAGLU

27. (No1)
   H2O [lysosome] + hyaluronate [lysosome] + 1.0064e-06 prot_P08236 [extracellular] -> glucuronate [lysosome] + hyaluronan degradation product 1 [lysosome]
   Genes: GUSB

28. (arm)
   H2O + hyaluronan degradation product 1 -> pmet_HMR_7572  (lysosome)
   Genes: HEXB or HEXD or HEXA

29. (No1)
   2.0032e-07 prot_P07686 [extracellular] + pmet_HMR_7572 [lysosome] -> hyaluronan biosynthesis, precursor 1 [lysosome] + N-acetylglucosamine [lysosome]
   Genes: HEXB

30. (No1)
   2 H2O [lysosome] + hyaluronan biosynthesis, precursor 1 [lysosome] + 1.0064e-06 prot_P08236 [extracellular] -> glucuronate [lysosome] + N-acetylglucosamine [lysosome]
   Genes: GUSB

31. (No2)
   2.0032e-07 prot_Q8WVB3 [extracellular] + pmet_HMR_7572 [lysosome] -> hyaluronan biosynthesis, precursor 1 [lysosome] + N-acetylglucosamine [lysosome]
   Genes: HEXD

32. (No3)
   2.0032e-07 prot_P06865 [extracellular] + pmet_HMR_7572 [lysosome] -> hyaluronan biosynthesis, precursor 1 [lysosome] + N-acetylglucosamine [lysosome]
   Genes: HEXA

Subsystem: Heparan sulfate degradation